Sulfur cycle - Corynebacterium macclintockiae
KEGG pathway cmal01320
Organism: Corynebacterium macclintockiae (Prokaryotes > Bacteria > Actinomycetota > Corynebacterium)
The steps and any description are KEGG's general ones. This genome's genes are matched to them by orthology.
Only part of this genome's gene assignments is listed here.
Class: Pathway map

Sulfur is one of the six most common chemical elements CHNOPS that constitute living organisms. This map shows a biogeochemical cycle of sulfur compounds and how different microorganisms are responsible for chemical transformations under different environments including atmospheric, hydrospheric and lithospheric environments. Details of chemical reactions and responsible enzymes are shown in map00920 for Sulfur metabolism. Here chemical transformations are represented by KEGG modules, including sulfur reduction from elemental sulfur to hydrogen sulfide by sulfur-reducing bacteria and archaea, sulfide oxidation from hydrogen sulfide to elemental sulfur by sulfur-oxidizing phototrophs, sulfur oxidataion from thiosulfate to sulfate by sulfur-oxidizing chemotrophs, dissimilatory sulfate reduction by sulfate-reducing bacteria and archaea, and assimilatory sulfate reduction by both prokaryotes and eukaryotes excluding animals.

Reactions:
- Sulfate => Adenylyl sulfate. ATP + Sulfate <=> Diphosphate + Adenylyl sulfate (R00529, EC 2.7.7.4). Catalysed by sulfate adenylyltransferase subunit 1: ACMX9P_09375; sulfate adenylyltransferase subunit 2: cysD (ACMX9P_09380).
- Hydrogen sulfide => L-Cysteine. O-Acetyl-L-serine + Hydrogen sulfide <=> L-Cysteine + Acetate (R00897, EC 2.5.1.47). Catalysed by cysteine synthase: cysK (ACMX9P_08685).

Modules complete in this genome:
- Cysteine biosynthesis, serine => cysteine (M00021)
